Thiamine metabolism in Helicobacter pylori Shi112
Subsystem of 1163740.3 (emmamglass/PATHGENN), a genome-scale metabolic model of Helicobacter pylori Shi112. It holds 10 reactions and 10 genes.
The model file names no subsystems; reactions are grouped by the subsystem or pathway that their identifiers have in BiGG, VMH, KEGG or MetaCyc, so a group may be only a fragment of its pathway.
Identifiers like hhp:HPSH112_02025 are KEGG genes, often of other species, which seem to stand in for this genome's matching genes.

1. 1-Deoxy-D-Xylulose-5-Phosphate Synthase, EC 2.2.1.7
   Pyruvate + H+ + Glyceraldehyde3-phosphate → 1-deoxy-D-xylulose5-phosphate + CO2  (cytosol)
   Genes: hhp:HPSH112_02025

2. Hydroxymethylpyrimidine Kinase (Phosphorylating), EC 2.7.1.49
   Toxopyrimidine + ATP ⇌ ADP + H+ + 4-Amino-5-phosphomethyl-2-methylpyrimidine  (cytosol)
   Genes: hhp:HPSH112_02765

3. Hydroxymethylpyrimidine Phosphokinase, EC 2.7.4.7
   4-Amino-5-phosphomethyl-2-methylpyrimidine + ATP ⇌ ADP + 4-Amino-2-methyl-5-diphosphomethylpyrimidine  (cytosol)
   Genes: hhp:HPSH112_02765

4. Tmp-Ppase, EC 2.5.1.3
   4-Methyl-5--2-phosphoethyl-thiazole + 4-Amino-2-methyl-5-diphosphomethylpyrimidine + H+ ⇌ Thiamine phosphate + PPi  (cytosol)
   Genes: hhp:HPSH112_02770

5. Rxnqt-4191.D, EC 3.1.3.-, 3.1.3.100, 3.1.3.2
   H2O + Thiamine phosphate → Thiamin + Phosphate + H+  (cytosol)
   Genes: far:ABE41_002295 or psuu:Psuf_007680

6. Thiamine Pyrophosphokinase, EC 2.7.6.2
   ATP + Thiamin ⇌ AMP + TPP + H+  (cytosol)
   Genes: hpu:HPCU_06595 or hhp:HPSH112_06465

7. Thiamin Diphosphate Phosphohydrolase, EC 3.6.1.15
   TPP + H2O ⇌ Phosphate + H+ + Thiamine phosphate  (cytosol)
   Genes: far:ABE41_002295 or psuu:Psuf_007680

8. ATP:thiamin-phosphate phosphotransferase, EC 2.7.4.16
   ATP + Thiamine phosphate → ADP + TPP  (cytosol)
   Genes: vdn:NCTC11831_00854

9. Hydroxyethylthiazole Kinase, EC 2.7.1.50
   4-Methyl-5--2-hydroxyethyl-thiazole + ATP ⇌ ADP + H+ + 4-Methyl-5--2-phosphoethyl-thiazole  (cytosol)
   Genes: hhp:HPSH112_02760

10. Thiamin Hydrolase, EC 3.5.99.2
   Toxopyrimidine + 4-Methyl-5--2-hydroxyethyl-thiazole → H2O + Thiamin  (cytosol)
   Genes: hhp:HPSH112_06455